Histidine metabolism in Acinetobacter baumannii OIFC035
Subsystem of AGORA2 Acinetobacter baumannii OIFC035, a genome-scale metabolic model of Acinetobacter baumannii OIFC035, version 2.01. It holds 17 reactions and 19 genes.

- ATP + 5-Phospho-alpha-D-ribose 1-diphosphate → Diphosphate + 1-(5-Phosphoribosyl)-ATP in the cytosol. ATP phosphoribosyltransferase (EC 2.4.2.17), encoded by 903926.3.56_2.peg. MetaNetX MNXR68424.
- H2O + 1-(5-Phosphoribosyl)-ATP → H+ + Diphosphate + 1-(5-Phosphoribosyl)-AMP in the cytosol. phosphoribosyl-ATP pyrophosphatase (EC 3.6.1.31), encoded by 903926.3.1480_5_4.peg. MetaNetX MNXR4426.
- H2O + 1-(5-Phosphoribosyl)-AMP → 1-(5-Phosphoribosyl)-5-[(5-phosphoribosylamino)methylideneamino]imidazole-4-carboxamide in the cytosol. phosphoribosyl-AMP cyclohydrolase (EC 3.5.4.19), encoded by 903926.3.1480_5_4.peg. MetaNetX MNXR4424.
- 1-(5-Phosphoribosyl)-5-[(5-phosphoribosylamino)methylideneamino]imidazole-4-carboxamide ⇌ 5-[(5-phospho-1-deoxyribulos-1-ylamino)methylideneamino]-1-(5-phosphoribosyl)imidazole-4-carboxamide in the cytosol. 1-(5-phosphoribosyl)-5-[(5-phosphoribosylamino)methylideneamino)imidazole-4-carboxamide isomerase (EC 5.3.1.16), encoded by 903926.3.964_6.peg. MetaNetX MNXR4439.
- L-glutamine + 5-[(5-phospho-1-deoxyribulos-1-ylamino)methylideneamino]-1-(5-phosphoribosyl)imidazole-4-carboxamide → 5-Amino-1-(5-Phospho-D-ribosyl)imidazole-4-carboxamide + D-erythro-1-(Imidazol-4-yl)glycerol 3-phosphate + L-glutamate + H+ in the cytosol. Imidazole-glycerol-3-phosphate synthase (EC 2.4.2.-), encoded by 903926.3.967_7.peg. MetaNetX MNXR31741.
- D-erythro-1-(Imidazol-4-yl)glycerol 3-phosphate → H2O + 3-(Imidazol-4-yl)-2-oxopropyl phosphate in the cytosol. imidazoleglycerol-phosphate dehydratase (EC 4.2.1.19), encoded by 903926.3.968_8.peg. MetaNetX MNXR3090.
- 2-Oxoglutarate + L-Histidinol phosphate ⇌ L-glutamate + 3-(Imidazol-4-yl)-2-oxopropyl phosphate in the cytosol. Histidinol-phosphate aminotransferase (EC 2.6.1.9), encoded by 903926.3.3317_9.peg. MetaNetX MNXR31722.
- H2O + L-Histidinol phosphate → L-Histidinol + phosphate in the cytosol. histidinol-phosphatase (EC 3.1.3.15), no gene assigned. MetaNetX MNXR2969.
- H2O + L-Histidinol + 2 NAD+ → 3 H+ + L-histidine + 2 NADH in the cytosol. histidinol dehydrogenase (EC 1.1.1.23), encoded by 903926.3.3318_15.peg. MetaNetX MNXR2968.
- L-histidine → Ammonium + Urocanate in the cytosol. Histidase (EC 4.3.1.3), encoded by ACIN5035_RS08400. MetaNetX MNXR83116.
- H2O + Urocanate → 4-Imidazolone-5-propanoate in the cytosol. Urocanase (EC 4.2.1.49), encoded by ACIN5035_RS08395. KEGG R02914; MetaNetX MNXR105150.
- 4-Imidazolone-5-propanoate + H2O → N-Formimidoyl-L-glutamate + H+ in the cytosol. Imidazolonepropionase (EC 3.5.2.7), encoded by ACIN5035_RS08410. Rhea 23663; KEGG R02288; MetaNetX MNXR100896.
- N-Formimidoyl-L-glutamate + H2O + H+ → Formamide + L-glutamate in the cytosol. formimidoylglutamase (EC 3.5.3.8), encoded by ACIN5035_RS08415. MetaNetX MNXR33152.
- L-Histidinol + NAD+ ⇌ H+ + L-Histidinal + NADH in the cytosol. L-histidinol:NAD+ oxidoreductase, encoded by ACIN5035_RS20800. MetaNetX MNXR58251.
- H2O + L-Histidinal + NAD+ → 2 H+ + L-histidine + NADH in the cytosol. L-histidinal:NAD+ oxidoreductase, encoded by ACIN5035_RS20800. MetaNetX MNXR59227.
- H2O + imidazole-4-acetaldehyde + NAD+ → 2 H+ + imidazol-4-ylacetate + NADH in the cytosol. Imidazole Acetaldeyde Dehydrogenase (EC 1.2.1.3), encoded by ACIN5035_RS07250 or ACIN5035_RS04620 or ACIN5035_RS16355 or ACIN5035_RS05550 or ACIN5035_RS10780 or ACIN5035_RS12315. Rhea 31062; KEGG R04065; MetaNetX MNXR95745.
- H2O + Indole-3-acetamide → indole-3-acetate + Ammonium in the cytosol. iad[c] amidohydrolase (EC 3.5.1.4), encoded by ACIN5035_RS10275. MetaNetX MNXR81679.

Genes: 903926.3.56_2.peg, ACIN5035_RS08415, ACIN5035_RS08400, 903926.3.3318_15.peg, ACIN5035_RS20800, 903926.3.3317_9.peg, 903926.3.967_7.peg, 903926.3.968_8.peg, ACIN5035_RS07250, ACIN5035_RS04620, ACIN5035_RS16355, ACIN5035_RS05550, ACIN5035_RS10780, ACIN5035_RS12315, ACIN5035_RS10275, ACIN5035_RS08410, 903926.3.1480_5_4.peg, 903926.3.964_6.peg, ACIN5035_RS08395